Alanine and aspartate metabolism in Staphylococcus aureus CA 347
Subsystem of AGORA2 Staphylococcus aureus CA 347, a genome-scale metabolic model of Staphylococcus aureus CA 347, version 2.01. It holds 8 reactions and 9 genes.

1. L-alanine dehydrogenase, EC 1.4.1.1
   L-alanine + H2O + NAD+ → H+ + NADH + Ammonium + Pyruvate  (cytosol)
   Genes: 1323661.3.1345.peg or 1323661.3.1671.peg

2. Alanine Racemase, EC 5.1.1.1
   L-alanine ⇌ D-alanine  (cytosol)
   Genes: 1323661.3.2072.peg

3. D-alanine--D-alanine ligase (EC 6.3.2.4)
   2 D-alanine + ATP → ADP + D-Alanyl-D-alanine + H+ + phosphate  (cytosol)

4. Argininosuccinate Lyase, EC 4.3.2.1
   N(omega)-(L-Arginino)succinate ⇌ L-arginine + Fumarate  (cytosol)
   Genes: 1323661.3.1926_25.peg or 1323661.3.856_26.peg

5. Argininosuccinate Synthase, EC 6.3.4.5
   L-aspartate + ATP + L-citrulline → AMP + N(omega)-(L-Arginino)succinate + H+ + Diphosphate  (cytosol)
   Genes: 1323661.3.857_23.peg

6. Asparagine Synthase (Glutamine-Hydrolysing), EC 6.3.5.4
   L-aspartate + ATP + L-glutamine + H2O → AMP + L-asparagine + L-glutamate + H+ + Diphosphate  (cytosol)

7. L-Asparagine Amidohydrolase / Cyanoamino Acid Metabolism / Nitrogen Metabolism Ec:3.5.1.1 Ec:3.5.1.38
   L-asparagine + H2O → L-aspartate + Ammonium  (cytosol)
   Genes: 1323661.3.1384_15.peg

8. Aspartate Transaminase, EC 2.6.1.1
   2-Oxoglutarate + L-aspartate ⇌ L-glutamate + Oxaloacetate  (cytosol)
   Genes: 1323661.3.116.peg or 1323661.3.1955.peg